AGORA2 Escherichia coli EPECa12: Glycerophospholipid metabolism (part 1 of 2)
Organism: Escherichia coli EPECa12
190 reactions and 66 genes.

- 1-Alkenyl-2-acylglycerol + CDPcholine <-> Choline plasmalogen + CMP + H+ in the cytosol. CDPcholine:1-alkenyl-2-acylglycerol cholinephosphotransferase, encoded by WP_001297350.1.
- 1-alkyl-sn-glycerol 3-phosphate(1-) + Acetyl-CoA + H+ <-> 2-Acetyl-1-alkyl-sn-glycero-3-phosphate + CoA in the cytosol. Acetyl-CoA:1-alkyl-sn-glycero-3-phosphate 2-O-acetyltransferase, encoded by BD53_RS14360 or WP_000989414.1.
- 14-methyl-hexa-decanoyl-ACP + CoA <-> acyl carrier protein + fa12coa,Anteiso-C17:0 CoA Anteisoheptadecanoyl-CoA in the cytosol. 14-methyl-hexa-decanoyl-ACP[acyl-carrier-protein] transferase (EC 2.3.1.180), encoded by BD53_RS17925.
- 2-methylbutanoyl-CoA(4-) + acyl carrier protein <-> 2-methylbutanoyl-ACP,2-methylbutyryl-ACP + CoA in the cytosol. 2-methylbutanoyl-CoA[acyl-carrier-protein] transferase (EC 2.3.1.180), encoded by BD53_RS17925.
- 12-methyl-tetra-decanoyl-ACP + CoA <-> acyl carrier protein + fa4coa,Anteiso-C15:0 CoA Anteisopentadecanoyl-CoA in the cytosol. 12-methyl-tetra-decanoyl-ACP[acyl-carrier-protein] transferase (EC 2.3.1.180), encoded by BD53_RS17925.
- acyl carrier protein + isobutyryl-CoA(4-) <-> 2-methylpropionyl-ACP,isobutyryl-ACP + CoA in the cytosol. 2-methylpropionyl-CoA[acyl-carrier-protein] transferase (EC 2.3.1.180), encoded by BD53_RS17925.
- 14-methyl-pentadecanoyl-ACP + CoA <-> acyl carrier protein + fa6coa,Iso-C16:0 CoA Isohexadecanoyl-CoA in the cytosol. 14-methyl-pentadecanoyl-ACP[acyl-carrier-protein] transferase (EC 2.3.1.180), encoded by BD53_RS17925.
- 15-methyl-hexa-decanoyl-ACP + CoA <-> acyl carrier protein + fa11coa, Iso-C17:0 CoA Isoheptadecanoyl-CoA in the cytosol. 15-methyl-hexa-decanoyl-ACP[acyl-carrier-protein] transferase (EC 2.3.1.180), encoded by BD53_RS17925.
- 13-methyl-tetra-decanoyl-ACP + CoA <-> acyl carrier protein + fa3coa,Iso-C15:0 CoA Isopentadecanoyl-CoA in the cytosol. 13-methyl-tetra-decanoyl-ACP[acyl-carrier-protein] transferase (EC 2.3.1.180), encoded by BD53_RS17925.
- 12-methyl-tridecanoyl-ACP + CoA <-> acyl carrier protein + fa1coa,Iso-C14:0 CoA Isotetradecanoyl-CoA in the cytosol. 12-methyl-tridecanoyl-ACP[acyl-carrier-protein] transferase (EC 2.3.1.180), encoded by BD53_RS17925.
- acyl carrier protein + Isovaleryl-CoA <-> 3-methylbutanoyl-ACP,isovaleryl-ACP + CoA in the cytosol. 3-methylbutanoyl-CoA[acyl-carrier-protein] transferase (EC 2.3.1.180), encoded by BD53_RS17925.
- CoA + Palmitoyl-ACP (n-C16:0ACP) <-> acyl carrier protein + Palmitoyl-CoA (n-C16:0CoA) in the cytosol. hexadecanoyl-ACP[acyl-carrier-protein] transferase (EC 2.3.1.180), encoded by BD53_RS17925.
- CoA + Octadecanoyl-ACP (n-C18:0ACP) <-> acyl carrier protein + Stearoyl-CoA (n-C18:0CoA) in the cytosol. stearyl-ACP[acyl-carrier-protein] transferase (EC 2.3.1.180), encoded by BD53_RS17925.
- CoA + Myristoyl-ACP (n-C14:0ACP) <-> acyl carrier protein + Tetradecanoyl-CoA (n-C14:0CoA) in the cytosol. tetradecanoyl-ACP[acyl-carrier-protein] transferase (EC 2.3.1.180), encoded by BD53_RS17925.
- Glycerol 3-phosphate + H+ + fa1coa,Iso-C14:0 CoA Isotetradecanoyl-CoA -> 1-isotetradecanoyl-sn-glycerol 3-phosphate (12-methyl-tridecanoyl, iso-C14) + CoA in the cytosol. isotetradecanoyl-glycerol-3-phosphate O-acyltransferase (EC 2.3.1.15), encoded by (BD53_RS02555 or WP_001272796.1) or (BD53_RS17935 and BD53_RS07625).
- Glycerol 3-phosphate + H+ + fa3coa,Iso-C15:0 CoA Isopentadecanoyl-CoA -> 1-isopentadecanoyl-sn-glycerol 3-phosphate (13-methyl-tetradecanoyl, iso-C15) + CoA in the cytosol. isopentadecanoyl-glycerol-3-phosphate O-acyltransferase (EC 2.3.1.15), encoded by (WP_001272796.1 or BD53_RS02555) or (BD53_RS07625 and BD53_RS17935).
- 1-isoheptadecanoyl-sn-glycerol 3-phosphate (15-methyl-hexadecanoyl, iso-C17) + fa11coa, Iso-C17:0 CoA Isoheptadecanoyl-CoA -> CoA + 1,2-diisoheptadecanoyl-sn-glycerol 3-phosphate (15-methyl-hexadecanoyl, iso-C17) in the cytosol. isoheptadecanoyl-1-acylglycerol-3-phosphate O-acyltransferase (EC 2.3.1.51), no gene assigned.
- CTP + H+ + 1,2-diisoheptadecanoyl-sn-glycerol 3-phosphate (15-methyl-hexadecanoyl, iso-C17) -> CDP-1,2-diisoheptadecanoylglycerol (15-methyl-hexadecanoyl, iso-C17) + Diphosphate in the cytosol. isoheptadecanoyl-phosphatidate cytidylyltransferase (EC 2.7.7.41), encoded by WP_000922446.1 or BD53_RS16145 or BD53_RS22420.
- CDP-1,2-diisoheptadecanoylglycerol (15-methyl-hexadecanoyl, iso-C17) + Glycerol 3-phosphate -> CMP + H+ + Phosphatidylglycerophosphate (15-methyl-hexadecanoyl, iso-C17) in the cytosol. isoheptadecanoyl-CDPdiacylglycerolsn-glycerol-3-phosphate 3-phosphatidyltransferase (EC 2.7.8.5), encoded by BD53_RS16150 or BD53_RS13565 or WP_001160187.1.
- H2O + Phosphatidylglycerophosphate (15-methyl-hexadecanoyl, iso-C17) -> Phosphatidylglycerol (15-methyl-hexadecanoyl, iso-C17) + phosphate in the cytosol. isoheptadecanoyl-Phosphatidylglycerophosphate phosphohydrolase (EC 3.1.3.27), encoded by (WP_000154044.1 or BD53_RS21370) or (BD53_RS16615 or WP_001256538.1).
- 2 Phosphatidylglycerol (15-methyl-hexadecanoyl, iso-C17) <-> cardiolipin (15-methyl-hexadecanoyl, iso-C17) + Glycerol in the cytosol. isoheptadecanoyl-cardiolipin synthase (EC 2.7.8.-), encoded by BD53_RS19715 or BD53_RS16755.
- 2 Phosphatidylglycerol (ditetradecanoyl, n-C14:0) <-> cardiolipin (tetratetradecanoyl, n-C14:0) + Glycerol in the cytosol. myristoyl-cardiolipin synthase (EC 2.7.8.-), encoded by BD53_RS19715 or BD53_RS16755.
- 2 Phosphatidylglycerol (dihexadecanoyl, n-C16:0) <-> cardiolipin (tetrahexadecanoyl, n-C16:0) + Glycerol in the cytosol. palmitoyl-cardiolipin synthase (EC 2.7.8.-), encoded by BD53_RS16755 or BD53_RS19715.
- 2 Phosphatidylglycerol (dioctadecanoyl, n-C18:0) <-> cardiolipin (tetraoctadecanoyl, n-C18:0) + Glycerol in the cytosol. stearoyl-cardiolipin synthase (EC 2.7.8.-), encoded by BD53_RS19715 or BD53_RS16755.
- 2 Phosphatidylglycerol (12-methyl-tetradecanoyl, anteiso-C15) <-> cardiolipin (12-methyl-tetradecanoyl, anteiso-C15) + Glycerol in the cytosol. anteisopentadecanoyl-cardiolipin synthase (EC 2.7.8.-), encoded by BD53_RS19715 or BD53_RS16755.
- 2 Phosphatidylglycerol (14-methyl-hexadecanoyl, anteiso-C17) <-> cardiolipin (14-methyl-hexadecanoyl, anteiso-C17) + Glycerol in the cytosol. anteisoheptadecanoyl-cardiolipin synthase (EC 2.7.8.-), encoded by BD53_RS16755 or BD53_RS19715.
- 2 Phosphatidylglycerol (12-methyltridecanoyl, iso-C14) <-> cardiolipin (12-methyl-tridecanoyl, iso-C14) + Glycerol in the cytosol. isotetradecanoyl-cardiolipin synthase (EC 2.7.8.-), encoded by BD53_RS19715 or BD53_RS16755.
- 2 Phosphatidylglycerol (13-methyltetradecanoyl, iso-C15) <-> cardiolipin (13-methyl-tetradecanoyl, iso-C15) + Glycerol in the cytosol. isopentadecanoyl-cardiolipin synthase (EC 2.7.8.-), encoded by BD53_RS16755 or BD53_RS19715.
- 2 Phosphatidylglycerol (14-methylpentadecanoyl, iso-C16) <-> cardiolipin (14-methyl-pentadecanoyl, iso-C16) + Glycerol in the cytosol. isohexadecanoyl-cardiolipin synthase (EC 2.7.8.-), encoded by BD53_RS19715 or BD53_RS16755.
- Glycerol + NAD+ -> glycerone + H+ + NADH in the cytosol. Glycerol dehydrogenase (EC 1.1.1.6), encoded by (BD53_RS20605 or WP_000374004.1 or BD53_RS03085) or (BD53_RS03085 or BD53_RS20605 or WP_000374004.1).
- ATP + Glycerol -> ADP + Glycerol 3-phosphate + H+ in the cytosol. Glycerol Kinase (EC 2.7.1.30), encoded by BD53_RS03185 or WP_000136788.1.
- Dodecanoyl-ACP (n-C12:0ACP) + Glycerol 3-phosphate -> 1-acyl-sn-glycerol 3-phosphate(2-) + acyl carrier protein in the cytosol. glycerol-3-phosphate acyltransferase (C12:0) (EC 2.3.1.15), encoded by (BD53_RS02555 or WP_001272796.1) or (BD53_RS17935 and BD53_RS07625).
- 1-acyl-sn-glycerol 3-phosphate(2-) + H2O -> laurate + Glycerol 3-phosphate + H+ in the cytosol. Lysophospholipase L1 (2-acylglycerophosphotidate, n-C12:0) (EC 3.1.1.5), encoded by WP_000487654.1 or BD53_RS03680.
- Glycerol 3-phosphate + Myristoyl-ACP (n-C14:0ACP) -> 1-tetradecanoyl-sn-glycerol 3-phosphate + acyl carrier protein in the cytosol. glycerol-3-phosphate acyltransferase (C14:0) (EC 2.3.1.15), encoded by (BD53_RS02555 or WP_001272796.1) or (BD53_RS17935 and BD53_RS07625).
- 1-tetradecanoyl-sn-glycerol 3-phosphate + H2O -> Glycerol 3-phosphate + H+ + tetradecanoate (n-C14:0) in the cytosol. Lysophospholipase L1 (2-acylglycerophosphotidate, n-C14:0) (EC 3.1.1.5), encoded by WP_000487654.1 or BD53_RS03680.
- Glycerol 3-phosphate + cis-tetradec-7-enoyl-[acyl-carrier protein] (n-C14:1) -> 1-tetradec-7-enoyl-sn-glycerol 3-phosphate + acyl carrier protein in the cytosol. glycerol-3-phosphate acyltransferase (C14:1) (EC 2.3.1.15), encoded by (BD53_RS02555 or WP_001272796.1) or (BD53_RS17935 and BD53_RS07625).
- 1-tetradec-7-enoyl-sn-glycerol 3-phosphate + H2O -> Glycerol 3-phosphate + H+ + tetradecenoate (n-C14:1) in the cytosol. Lysophospholipase L1 (2-acylglycerophosphotidate, n-C14:1) (EC 3.1.1.5), encoded by WP_000487654.1 or BD53_RS03680.
- Glycerol 3-phosphate + Palmitoyl-ACP (n-C16:0ACP) -> 1-hexadecanoyl-sn-glycerol 3-phosphate + acyl carrier protein in the cytosol. glycerol-3-phosphate acyltransferase (C16:0) (EC 2.3.1.15), encoded by (WP_001272796.1 or BD53_RS02555) or (BD53_RS17935 and BD53_RS07625).
- 1-hexadecanoyl-sn-glycerol 3-phosphate + H2O -> Glycerol 3-phosphate + H+ + Hexadecanoate (n-C16:0) in the cytosol. Lysophospholipase L1 (2-acylglycerophosphotidate, n-C16:0) (EC 3.1.1.5), encoded by WP_000487654.1 or BD53_RS03680.
- Glycerol 3-phosphate + cis-hexadec-9-enoyl-[acyl-carrier protein] (n-C16:1) -> 1-hexadec-9-enoyl-sn-glycerol 3-phosphate + acyl carrier protein in the cytosol. glycerol-3-phosphate acyltransferase (C16:1) (EC 2.3.1.15), encoded by (BD53_RS02555 or WP_001272796.1) or (BD53_RS17935 and BD53_RS07625).
- 1-hexadec-9-enoyl-sn-glycerol 3-phosphate + H2O -> Glycerol 3-phosphate + H+ + Hexadecenoate (n-C16:1) in the cytosol. Lysophospholipase L1 (2-acylglycerophosphotidate, n-C16:1) (EC 3.1.1.5), encoded by BD53_RS03680 or WP_000487654.1.
- Glycerol 3-phosphate + Octadecanoyl-ACP (n-C18:0ACP) -> 1-octadecanoyl-sn-glycerol 3-phosphate + acyl carrier protein in the cytosol. glycerol-3-phosphate acyltransferase (C18:0) (EC 2.3.1.15), encoded by (BD53_RS02555 or WP_001272796.1) or (BD53_RS07625 and BD53_RS17935).
- 1-octadecanoyl-sn-glycerol 3-phosphate + Octadecanoyl-ACP (n-C18:0ACP) -> acyl carrier protein + 1,2-dioctadecanoyl-sn-glycerol 3-phosphate in the cytosol. 1-octadecanoyl-sn-glycerol 3-phosphate O-acyltransferase (n-C18:0) (EC 2.3.1.51), no gene assigned.
- CTP + H+ + 1,2-dioctadecanoyl-sn-glycerol 3-phosphate -> CDP-1,2-dioctadecanoylglycerol + Diphosphate in the cytosol. CDP-diacylglycerol synthetase (n-C18:0) (EC 2.7.7.41), encoded by WP_000922446.1 or BD53_RS22420 or BD53_RS16145.
- CDP-1,2-dioctadecanoylglycerol + H2O -> CMP + 2 H+ + 1,2-dioctadecanoyl-sn-glycerol 3-phosphate in the cytosol. CDP-Diacylglycerol pyrophostatase (n-C18:0) (EC 3.6.1.26), encoded by BD53_RS03225.
- CDP-1,2-dioctadecanoylglycerol + Glycerol 3-phosphate -> CMP + H+ + Phosphatidylglycerophosphate (dioctadecanoyl, n-C18:0) in the cytosol. Phosphatidylglycerol synthase (n-C18:0) (EC 2.7.8.5), encoded by WP_001160187.1 or BD53_RS13565 or BD53_RS16150.
- H2O + Phosphatidylglycerophosphate (dioctadecanoyl, n-C18:0) -> Phosphatidylglycerol (dioctadecanoyl, n-C18:0) + phosphate in the cytosol. phosphatidylglycerol phosphate phosphatase (n-C18:0) (EC 3.1.3.27), encoded by (WP_000154044.1 or BD53_RS21370) or (WP_001256538.1 or BD53_RS16615).
- CDP-1,2-dioctadecanoylglycerol + L-serine -> CMP + H+ + phosphatidylserine (dioctadecanoyl, n-C18:0) in the cytosol. Phosphatidylserine syntase (n-C18:0) (EC 2.7.8.8), encoded by BD53_RS10385.
- H+ + phosphatidylserine (dioctadecanoyl, n-C18:0) -> CO2 + phosphatidylethanolamine (dioctadecanoyl, n-C18:0) in the cytosol. Phosphatidylserine decarboxylase (n-C18:0) (EC 4.1.1.65), encoded by BD53_RS01960.
- 1-octadecanoyl-sn-glycerol 3-phosphate + H2O -> Glycerol 3-phosphate + H+ + octadecanoate (n-C18:0) in the cytosol. Lysophospholipase L1 (2-acylglycerophosphotidate, n-C18:0) (EC 3.1.1.5), encoded by WP_000487654.1 or BD53_RS03680.
- Glycerol 3-phosphate + cis-octadec-11-enoyl-[acyl-carrier protein] (n-C18:1) -> 1-octadec-11-enoyl-sn-glycerol 3-phosphate + acyl carrier protein in the cytosol. glycerol-3-phosphate acyltransferase (C18:1) (EC 2.3.1.15), encoded by (BD53_RS02555 or WP_001272796.1) or (BD53_RS07625 and BD53_RS17935).
- 1-octadec-11-enoyl-sn-glycerol 3-phosphate + H2O -> Glycerol 3-phosphate + H+ + octadecenoate (n-C18:1) in the cytosol. Lysophospholipase L1 (2-acylglycerophosphotidate, n-C18:1) (EC 3.1.1.5), encoded by WP_000487654.1 or BD53_RS03680.
- fa4coa,Anteiso-C15:0 CoA Anteisopentadecanoyl-CoA + Glycerol 3-phosphate + H+ -> 1-anteisopentadecanoyl-sn-glycerol 3-phosphate (12-methyl-tetradecanoyl, anteiso-C15) + CoA in the cytosol. anteisopentadecanoyl-glycerol-3-phosphate O-acyltransferase (EC 2.3.1.15), encoded by (WP_001272796.1 or BD53_RS02555) or (BD53_RS07625 and BD53_RS17935).
- fa12coa,Anteiso-C17:0 CoA Anteisoheptadecanoyl-CoA + Glycerol 3-phosphate -> 1-anteisoheptadecanoyl-sn-glycerol 3-phosphate (14-methyl-hexadecanoyl, anteiso-C17) + CoA in the cytosol. anteisoheptadecanoyl-glycerol-3-phosphate O-acyltransferase (EC 2.3.1.15), encoded by (BD53_RS02555 or WP_001272796.1) or (BD53_RS17935 and BD53_RS07625).
- 1-anteisoheptadecanoyl-sn-glycerol 3-phosphate (14-methyl-hexadecanoyl, anteiso-C17) + fa12coa,Anteiso-C17:0 CoA Anteisoheptadecanoyl-CoA -> CoA + 1,2-dianteisoheptadecanoyl-sn-glycerol 3-phosphate (14-methyl-hexadecanoyl, anteiso-C17) in the cytosol. anteisoheptadecanoyl-1-acylglycerol-3-phosphate O-acyltransferase (EC 2.3.1.51), no gene assigned.
- CTP + H+ + 1,2-dianteisoheptadecanoyl-sn-glycerol 3-phosphate (14-methyl-hexadecanoyl, anteiso-C17) -> CDP-1,2-dianteisoheptadecanoylglycerol (14-methyl-hexadecanoyl, anteiso-C17) + Diphosphate in the cytosol. anteisoheptadecanoyl-phosphatidate cytidylyltransferase (EC 2.7.7.41), encoded by BD53_RS22420 or BD53_RS16145 or WP_000922446.1.
- CDP-1,2-dianteisoheptadecanoylglycerol (14-methyl-hexadecanoyl, anteiso-C17) + Glycerol 3-phosphate -> CMP + H+ + Phosphatidylglycerophosphate (14-methyl-hexadecanoyl, anteiso-C17) in the cytosol. anteisoheptadecanoyl-CDPdiacylglycerolsn-glycerol-3-phosphate 3-phosphatidyltransferase (EC 2.7.8.5), encoded by WP_001160187.1 or BD53_RS16150 or BD53_RS13565.
- H2O + Phosphatidylglycerophosphate (14-methyl-hexadecanoyl, anteiso-C17) -> Phosphatidylglycerol (14-methyl-hexadecanoyl, anteiso-C17) + phosphate in the cytosol. anteisoheptadecanoyl-Phosphatidylglycerophosphate phosphohydrolase (EC 3.1.3.27), encoded by (BD53_RS21370 or WP_000154044.1) or (WP_001256538.1 or BD53_RS16615).
- CDP-1,2-dianteisoheptadecanoylglycerol (14-methyl-hexadecanoyl, anteiso-C17) + L-serine -> CMP + H+ + Phosphatidylserine (14-methyl-hexadecanoyl, anteiso-C17) in the cytosol. anteisoheptadecanoyl-CDPdiacylglycerol-serine O-phosphatidyltransferase (EC 2.7.8.8), encoded by BD53_RS10385.
- H+ + Phosphatidylserine (14-methyl-hexadecanoyl, anteiso-C17) -> CO2 + Phosphatidylethanolamine (14-methyl-hexadecanoyl, anteiso-C17) in the cytosol. anteisoheptadecanoyl-phosphatidylserine decarboxylase (EC 4.1.1.65), encoded by BD53_RS01960.
- Glycerol 3-phosphate + H+ + fa6coa,Iso-C16:0 CoA Isohexadecanoyl-CoA -> 1-isohexadecanoyl-sn-glycerol 3-phosphate (14-methyl-pentadecanoyl, iso-C16) + CoA in the cytosol. isohexadecanoyl-glycerol-3-phosphate O-acyltransferase (EC 2.3.1.15), encoded by (BD53_RS02555 or WP_001272796.1) or (BD53_RS07625 and BD53_RS17935).
- Glycerol 3-phosphate + fa11coa, Iso-C17:0 CoA Isoheptadecanoyl-CoA -> 1-isoheptadecanoyl-sn-glycerol 3-phosphate (15-methyl-hexadecanoyl, iso-C17) + CoA in the cytosol. isoheptadecanoyl-glycerol-3-phosphate O-acyltransferase (EC 2.3.1.15), encoded by (WP_001272796.1 or BD53_RS02555) or (BD53_RS07625 and BD53_RS17935).
- Glycerol 3-phosphate + NAD+ <-> Dihydroxyacetone phosphate + H+ + NADH in the cytosol. Glycerol-3-Phosphate Dehydrogenase (NAD) (EC 1.1.1.94), encoded by BD53_RS04965 or BD53_RS04965.
- Dihydroxyacetone phosphate + H2O -> glycerone + phosphate in the cytosol. Alkaline Phosphatase (EC 3.1.3.1), encoded by WP_000114234.1.
- Acyl coenzyme A + Dihydroxyacetone phosphate <-> 1-acylglycerone 3-phosphate(2-) + CoA + H+ in the cytosol. Acyl-CoA:glycerone-phosphate O-acyltransferase, encoded by BD53_RS02745 or WP_001122789.1.
- Glycerol 3-phosphate + NADP+ -> Dihydroxyacetone phosphate + H+ + NADPH in the cytosol. glycerol-3-phosphate dehydrogenase (NADP) (EC 1.1.1.94), encoded by BD53_RS04965 or BD53_RS04965.
- Glycerol 3-phosphate + Ubiquinone-8 -> Dihydroxyacetone phosphate + Ubiquinol-8 in the cytosol. glycerol-3-phosphate dehydrogenase (ubiquinone-8) (EC 1.1.99.5), encoded by WP_000448153.1.
- Glycerol 3-phosphate + Menaquinone 8 -> Dihydroxyacetone phosphate + Menaquinol 8 in the cytosol. glycerol-3-phosphate dehydrogenase (menaquinone-8) (EC 1.1.99.5), encoded by BD53_RS05885 or ((WP_000857257.1 or BD53_RS11950) and (BD53_RS11945 or WP_001209922.1)).
- 2-Demethylmenaquinone 8 + Glycerol 3-phosphate -> 2-Demethylmenaquinol 8 + Dihydroxyacetone phosphate in the cytosol. glycerol-3-phosphate dehydrogenase (demethylmenaquinone-8) (EC 1.1.99.5), encoded by BD53_RS05885 or ((WP_001209922.1 or BD53_RS11945) and (WP_000857257.1 or BD53_RS11950)).
- FAD + Glycerol 3-phosphate -> Dihydroxyacetone phosphate + FADH2 in the cytosol. glycerol 3 phosphate dehydrogenase FAD irreversible, encoded by (WP_001209922.1 or BD53_RS11945) or BD53_RS05885 or (BD53_RS11950 or WP_000857257.1) or WP_000448153.1.
- CDP-1,2-didodecanoylglycerol + Glycerol 3-phosphate -> CMP + H+ + Phosphatidylglycerophosphate (didodecanoyl, n-C12:0) in the cytosol. Phosphatidylglycerol synthase (n-C12:0) (EC 2.7.8.5), encoded by BD53_RS16150 or BD53_RS13565 or WP_001160187.1.
- H2O + Phosphatidylglycerophosphate (didodecanoyl, n-C12:0) -> Phosphatidylglycerol (didodecanoyl, n-C12:0) + phosphate in the cytosol. phosphatidylglycerol phosphate phosphatase (n-C14:0) (EC 3.1.3.27), encoded by (BD53_RS21370 or WP_000154044.1) or (BD53_RS16615 or WP_001256538.1).
- CDP-1,2-ditetradecanoylglycerol + Glycerol 3-phosphate -> CMP + H+ + Phosphatidylglycerophosphate (ditetradecanoyl, n-C14:0) in the cytosol. Phosphatidylglycerol synthase (n-C14:0) (EC 2.7.8.5), encoded by WP_001160187.1 or BD53_RS16150 or BD53_RS13565.
- H2O + Phosphatidylglycerophosphate (ditetradecanoyl, n-C14:0) -> Phosphatidylglycerol (ditetradecanoyl, n-C14:0) + phosphate in the cytosol. phosphatidylglycerol phosphate phosphatase (n-C14:0) (EC 3.1.3.27), encoded by (BD53_RS21370 or WP_000154044.1) or (BD53_RS16615 or WP_001256538.1).
- CDP-1,2-ditetradec-7-enoylglycerol + Glycerol 3-phosphate -> CMP + H+ + Phosphatidylglycerophosphate (ditetradec-7-enoyl, n-C14:1) in the cytosol. Phosphatidylglycerol synthase (n-C14:1) (EC 2.7.8.5), encoded by BD53_RS16150 or BD53_RS13565 or WP_001160187.1.
- H2O + Phosphatidylglycerophosphate (ditetradec-7-enoyl, n-C14:1) -> Phosphatidylglycerol (ditetradec-7-enoyl, n-C14:1) + phosphate in the cytosol. phosphatidylglycerol phosphate phosphatase (n-C14:1) (EC 3.1.3.27), encoded by (BD53_RS21370 or WP_000154044.1) or (WP_001256538.1 or BD53_RS16615).
- CDP-1,2-dihexadecanoylglycerol + Glycerol 3-phosphate -> CMP + H+ + Phosphatidylglycerophosphate (dihexadecanoyl, n-C16:0) in the cytosol. Phosphatidylglycerol synthase (n-C16:0) (EC 2.7.8.5), encoded by BD53_RS16150 or BD53_RS13565 or WP_001160187.1.
- H2O + Phosphatidylglycerophosphate (dihexadecanoyl, n-C16:0) -> Phosphatidylglycerol (dihexadecanoyl, n-C16:0) + phosphate in the cytosol. phosphatidylglycerol phosphate phosphatase (n-C16:0) (EC 3.1.3.27), encoded by (WP_000154044.1 or BD53_RS21370) or (BD53_RS16615 or WP_001256538.1).
- CDP-1,2-dihexadec-9-enoylglycerol + Glycerol 3-phosphate -> CMP + H+ + Phosphatidylglycerophosphate (dihexadec-9-enoyl, n-C16:1) in the cytosol. Phosphatidylglycerol synthase (n-C16:1) (EC 2.7.8.5), encoded by WP_001160187.1 or BD53_RS16150 or BD53_RS13565.
- H2O + Phosphatidylglycerophosphate (dihexadec-9-enoyl, n-C16:1) -> Phosphatidylglycerol (dihexadec-9-enoyl, n-C16:1) + phosphate in the cytosol. phosphatidylglycerol phosphate phosphatase (n-C16:1) (EC 3.1.3.27), encoded by (WP_000154044.1 or BD53_RS21370) or (BD53_RS16615 or WP_001256538.1).
- CDP-1,2-dioctadec-11-enoylglycerol + Glycerol 3-phosphate -> CMP + H+ + Phosphatidylglycerophosphate (dioctadec-11-enoyl, n-C18:1) in the cytosol. Phosphatidylglycerol synthase (n-C18:1) (EC 2.7.8.5), encoded by WP_001160187.1 or BD53_RS13565 or BD53_RS16150.
- H2O + Phosphatidylglycerophosphate (dioctadec-11-enoyl, n-C18:1) -> Phosphatidylglycerol (dioctadec-11-enoyl, n-C18:1) + phosphate in the cytosol. phosphatidylglycerol phosphate phosphatase (n-C18:1) (EC 3.1.3.27), encoded by (BD53_RS21370 or WP_000154044.1) or (WP_001256538.1 or BD53_RS16615).
- CDP-1,2-dianteisopentadecanoylglycerol (12-methyl-tetradecanoyl, anteiso-C15) + Glycerol 3-phosphate -> CMP + H+ + Phosphatidylglycerophosphate (12-methyl-tetradecanoyl, anteiso-C15) in the cytosol. anteisopentadecanoyl-CDPdiacylglycerolsn-glycerol-3-phosphate 3-phosphatidyltransferase (EC 2.7.8.5), encoded by BD53_RS13565 or BD53_RS16150 or WP_001160187.1.
- H2O + Phosphatidylglycerophosphate (12-methyl-tetradecanoyl, anteiso-C15) -> Phosphatidylglycerol (12-methyl-tetradecanoyl, anteiso-C15) + phosphate in the cytosol. anteisopentadecanoyl-Phosphatidylglycerophosphate phosphohydrolase (EC 3.1.3.27), encoded by (BD53_RS21370 or WP_000154044.1) or (BD53_RS16615 or WP_001256538.1).
- CDP-1,2-diisotetradecanoylglycerol (12-methyl-tridecanoyl, iso-C14) + Glycerol 3-phosphate -> CMP + H+ + Phosphatidylglycerophosphate (12-methyltridecanoyl, iso-C14) in the cytosol. isotetradecanoyl-CDPdiacylglycerolsn-glycerol-3-phosphate 3-phosphatidyltransferase (EC 2.7.8.5), encoded by WP_001160187.1 or BD53_RS13565 or BD53_RS16150.
- H2O + Phosphatidylglycerophosphate (12-methyltridecanoyl, iso-C14) -> Phosphatidylglycerol (12-methyltridecanoyl, iso-C14) + phosphate in the cytosol. isotetradecanoyl-Phosphatidylglycerophosphate phosphohydrolase (EC 3.1.3.27), encoded by (WP_000154044.1 or BD53_RS21370) or (WP_001256538.1 or BD53_RS16615).
- CDP-1,2-diisopentadecanoylglycerol (13-methyl-tetradecanoyl, iso-C15) + Glycerol 3-phosphate -> CMP + H+ + Phosphatidylglycerophosphate (13-methyltetradecanoyl, iso-C15) in the cytosol. isopentadecanoyl-CDPdiacylglycerolsn-glycerol-3-phosphate 3-phosphatidyltransferase (EC 2.7.8.5), encoded by WP_001160187.1 or BD53_RS13565 or BD53_RS16150.
- H2O + Phosphatidylglycerophosphate (13-methyltetradecanoyl, iso-C15) -> Phosphatidylglycerol (13-methyltetradecanoyl, iso-C15) + phosphate in the cytosol. isopentadecanoyl-Phosphatidylglycerophosphate phosphohydrolase (EC 3.1.3.27), encoded by (BD53_RS21370 or WP_000154044.1) or (WP_001256538.1 or BD53_RS16615).
- CDP-1,2-diisohexadecanoylglycerol (14-methyl-pentadecanoyl, iso-C16) + Glycerol 3-phosphate -> CMP + H+ + Phosphatidylglycerophosphate (14-methylpentadecanoyl, iso-C16) in the cytosol. isohexadecanoyl-CDPdiacylglycerolsn-glycerol-3-phosphate 3-phosphatidyltransferase (EC 2.7.8.5), encoded by BD53_RS16150 or BD53_RS13565 or WP_001160187.1.
- H2O + Phosphatidylglycerophosphate (14-methylpentadecanoyl, iso-C16) -> Phosphatidylglycerol (14-methylpentadecanoyl, iso-C16) + phosphate in the cytosol. isohexadecanoyl-Phosphatidylglycerophosphate phosphohydrolase (EC 3.1.3.27), encoded by (WP_000154044.1 or BD53_RS21370) or (WP_001256538.1 or BD53_RS16615).
- CDP-1,2-diisoheptadecanoylglycerol (15-methyl-hexadecanoyl, iso-C17) + L-serine -> CMP + H+ + Phosphatidylserine (15-methyl-hexadecanoyl, iso-C17) in the cytosol. isoheptadecanoyl-CDPdiacylglycerol-serine O-phosphatidyltransferase (EC 2.7.8.8), encoded by BD53_RS10385.